Cardiolipin Biosynthesis CL(16:1(9Z)/16:0/22:5(4Z,7Z,10Z,13Z,16Z)/16:0) (SMP0068963, PW069976)

Organism: Mus musculus
Category: Metabolite Pathway / Metabolic
Propagated by homology from SMP0027514

Description
Cardiolipin (CL) is an important component of the inner mitochondrial membrane where it constitutes about 20% of the total lipid composition. It is essential for the optimal function of numerous enzymes that are involved in mitochondrial energy metabolism (Wikipedia). Cardiolipin biosynthesis occurs mainly in the mitochondria, but there also exists an alternative synthesis route for CDP-diacylglycerol that takes place in the endoplasmic reticulum. This second route may supplement this pathway. All membrane-localized enzymes are coloured dark green in the image. First, dihydroxyacetone phosphate (or glycerone phosphate) from glycolysis is used by the cytosolic enzyme glycerol-3-phosphate dehydrogenase [NAD(+)] to synthesize sn-glycerol 3-phosphate. Second, the mitochondrial outer membrane enzyme glycerol-3-phosphate acyltransferase esterifies an acyl-group to the sn-1 position of sn-glycerol 3-phosphate to form 1-acyl-sn-glycerol 3-phosphate (lysophosphatidic acid or LPA). Third, the enzyme 1-acyl-sn-glycerol-3-phosphate acyltransferase converts LPA into phosphatidic acid (PA or 1,2-diacyl-sn-glycerol 3-phosphate) by esterifying an acyl-group to the sn-2 position of the glycerol backbone. PA is then transferred to the inner mitochondrial membrane to continue cardiolipin synthesis. Fourth, magnesium-dependent phosphatidate cytidylyltransferase catalyzes the conversion of PA into CDP-diacylglycerol. Fifth, CDP-diacylglycerol--glycerol-3-phosphate 3-phosphatidyltransferase synthesizes phosphatidylglycerophosphate (PGP). Sixth, phosphatidylglycerophosphatase and protein-tyrosine phosphatase dephosphorylates PGP to form phosphatidylglycerol (PG). Last, cardiolipin synthase catalyzes the synthesis of cardiolipin by transferring a phosphatidyl group from a second CDP-diacylglycerol to PG. It requires a divalent metal cation cofactor.

Reactions
1. NADH + Dihydroxyacetone phosphate + Hydrogen Ion => NAD + Glycerol 3-phosphate; catalyst: Glycerol-3-phosphate dehydrogenase [NAD(+)], cytoplasmic (Gpd1)
2. Palmitoleyl-CoA + Glycerol 3-phosphate => Coenzyme A + LPA(16:1(9Z)/0:0); catalyst: Glycerol-3-phosphate acyltransferase 1, mitochondrial (Gpam)
3. LPA(16:1(9Z)/0:0) + Palmityl-CoA => Coenzyme A + PA(16:1(9Z)/16:0); catalyst: 1-acyl-sn-glycerol-3-phosphate acyltransferase epsilon (Agpat5)
4. Transport: PA(16:1(9Z)/16:0) [Mitochondrial Outer Membrane] => PA(16:1(9Z)/16:0) [Mitochondrial Inner Membrane]
5. Cytidine triphosphate + PA(16:1(9Z)/16:0) => CDP-DG(16:1(9Z)/16:0) + Pyrophosphate; catalyst: Phosphatidate cytidylyltransferase 2 (Cds2); EC 2.7.7.41
6. CDP-DG(16:1(9Z)/16:0) + Glycerol 3-phosphate => Cytidine monophosphate + PGP(16:1(9Z)/16:0); catalyst: CDP-diacylglycerol--glycerol-3-phosphate 3-phosphatidyltransferase, mitochondrial (Pgs1); EC 2.7.8.5
7. PGP(16:1(9Z)/16:0) + Water => PG(16:1(9Z)/16:0) + Phosphate; catalyst: Phosphatidylglycerophosphatase and protein-tyrosine phosphatase 1 (Ptpmt1)
8. PG(16:1(9Z)/16:0) + CDP-DG(22:5(4Z,7Z,10Z,13Z,16Z)/16:0) => Cytidine monophosphate + CL(16:1(9Z)/16:0/22:5(4Z,7Z,10Z,13Z,16Z)/16:0); catalyst: Cardiolipin synthase (CMP-forming) (Crls1)

Linked pathways
Glycolysis via Dihydroxyacetone phosphate

Proteins
Glycerol-3-phosphate acyltransferase 1, mitochondrial (Gpam, Q61586); Phosphatidylglycerophosphatase and protein-tyrosine phosphatase 1 (Ptpmt1, Q66GT5); CDP-diacylglycerol--glycerol-3-phosphate 3-phosphatidyltransferase, mitochondrial (Pgs1, Q8BHF7); Phosphatidate cytidylyltransferase 2 (Cds2, Q99L43); 1-acyl-sn-glycerol-3-phosphate acyltransferase epsilon (Agpat5, Q9D1E8); Cardiolipin synthase (CMP-forming) (Crls1, Q80ZM8); Glycerol-3-phosphate dehydrogenase [NAD(+)], cytoplasmic (Gpd1, P13707)

Metabolites
CDP-DG(16:1(9Z)/16:0); CDP-DG(22:5(4Z,7Z,10Z,13Z,16Z)/16:0); CL(16:1(9Z)/16:0/22:5(4Z,7Z,10Z,13Z,16Z)/16:0); Coenzyme A; Cytidine monophosphate; Cytidine triphosphate; Dihydroxyacetone phosphate; Glycerol 3-phosphate; Hydrogen Ion; LPA(16:1(9Z)/0:0); NAD; NADH; PA(16:1(9Z)/16:0); PG(16:1(9Z)/16:0); PGP(16:1(9Z)/16:0); Palmitoleyl-CoA; Palmityl-CoA; Phosphate; Pyrophosphate; Water

References
PMID 22409430